Benzoate degradation in Burkholderia cenocepacia (strain HI2424)
Subsystem of Path2Models BMID000000141155, a genome-scale metabolic model of Burkholderia cenocepacia (strain HI2424). It holds 28 reactions and 94 genes.
The model assigns no subsystems; reactions are grouped by the KEGG pathway of their KEGG reaction, so a group may be only a fragment of its pathway. Arrows are two-way because the pipeline did not curate directions.

reaction | equation | compartment | EC | gene rule | PMID
MNXR1863_i: (S)-3-Hydroxybutanoyl-CoA hydro-lyase | H2O + crotonoyl-CoA(4-) <=> (S)-3-hydroxybutanoyl-CoA(4-) | intracellular | 4.2.1.-, 4.2.1.116, 4.2.1.17, 4.2.1.55 | Bcen2424_0176 or Bcen2424_0544 or Bcen2424_2911 or MetaCyc_GHR7_3325_MONOMER or MetaCyc_GHR7_3328_MONOMER or MetaCyc_GHR7_4151_MONOMER or MetaCyc_GHR7_4602_MONOMER or MetaCyc_GHR7_5032_MONOMER or MetaCyc_GHR7_5589_MONOMER | -
MNXR5688_i: (S)-3-Hydroxybutanoyl-CoA:NADP+ oxidoreductase | H(+) + acetoacetyl-CoA(4-) + NADPH <=> (S)-3-hydroxybutanoyl-CoA(4-) + NADP(+) | intracellular | 1.1.1.157, 1.1.1.35 | Bcen2424_3627 or Bcen2424_4530 or Bcen2424_5050 or Bcen2424_6277 or Bcen2424_1906 or Bcen2424_2720 | -
MNXR230_i: 4-hydroxybenzoate,NADPH:oxygen oxidoreductase (3-hydroxylating) | H2O + 3,4-dihydroxybenzoate + NADP(+) <=> H(+) + 4-hydroxybenzoate + dioxygen + NADPH | intracellular | 1.14.13.2, 1.14.13.33 | Bcen2424_5745 or MetaCyc_GHR7_5825_MONOMER | -
MNXR14769_i: 4-hydroxybenzoate,NADH:oxygen oxidoreductase (3-hydroxylating) | H2O + 3,4-dihydroxybenzoate + NAD(+) <=> H(+) + NADH(2-) + 4-hydroxybenzoate + dioxygen | intracellular | 1.14.13.33 | Bcen2424_5745 | -
MNXR232_i: 4-Hydroxybenzoyl-CoA hydrolase | H2O + 4-hydroxybenzoyl-CoA(4-) <=> H(+) + CoA + 4-hydroxybenzoate | intracellular | 3.1.2.23 | MetaCyc_GHR7_828_MONOMER | -
MNXR7517_i: benzene,NADH:oxygene 1,2-oxidoreductase | H(+) + NADH(2-) + benzene + dioxygen <=> cis-1,2-dihydrobenzene-1,2-diol + NAD(+) | intracellular | 1.14.12.3 | Bcen2424_2680 or Bcen2424_2681 or Bcen2424_3777 or Bcen2424_3778 or Bcen2424_4699 or Bcen2424_4711 | -
MNXR989_i: (1R,6S)-1,6-dihydroxycyclohexa-2,4-diene-1-carboxylate:NAD+ oxidoreductase (decarboxylating) | NADH(2-) + CO(2) + catechol <=> (1R,6S)-1,6-dihydroxycyclohexa-2,4-diene-1-carboxylate + NAD(+) | intracellular | 1.3.1.25 | Bcen2424_6527 or MetaCyc_GHR7_6612_MONOMER | -
MNXR986_i: R05621 | H(+) + NADH(2-) + benzoate + dioxygen <=> (1R,6S)-1,6-dihydroxycyclohexa-2,4-diene-1-carboxylate + NAD(+) | intracellular | 1.14.12.10 | Bcen2424_6524 or Bcen2424_6525 or Bcen2424_6526 | -
MNXR16233_i: R05622 | H(+) + benzoate + dioxygen + NADPH <=> (1R,6S)-1,6-dihydroxycyclohexa-2,4-diene-1-carboxylate + NADP(+) | intracellular | 1.14.12.10 | Bcen2424_6524 or Bcen2424_6525 or Bcen2424_6526 | -
MNXR7242_i: 3-oxoadipate:NADP+ oxidoreductase | H(+) + maleylacetate + NADPH <=> NADP(+) + 3-oxoadipate | intracellular | 1.3.1.32 | MetaCyc_GHR7_3503_MONOMER | -
MNXR4008_i: 4-carboxymethylbut-3-en-4-olide enol-lactonohydrolase | H2O + 5-oxo-4,5-dihydro-2-furylacetate <=> H(+) + 3-oxoadipate | intracellular | 3.1.1.24 | Bcen2424_5749 or MetaCyc_GHR7_5829_MONOMER | -
MNXR184_i: Succinyl-CoA:3-oxoadipate CoA-transferase | 3-oxoadipate + succinyl-CoA(5-) <=> 3-oxoadipyl-CoA(5-) + succinate(2-) | intracellular | 2.8.3.6 | Bcen2424_5746 or Bcen2424_5747 | -
MNXR209_i: Succinyl-CoA:acetyl-CoA C-acyltransferase | CoA + 3-oxoadipyl-CoA(5-) <=> acetyl-CoA(4-) + succinyl-CoA(5-) | intracellular | 2.3.1.-, 2.3.1.16, 2.3.1.174 | Bcen2424_2719 | -
MNXR341_i: Acetyl-CoA:acetyl-CoA C-acetyltransferase | CoA + acetoacetyl-CoA(4-) <=> 2 acetyl-CoA(4-) | intracellular | 2.3.1.16, 2.3.1.9 | Bcen2424_0542 or Bcen2424_1790 or Bcen2424_1904 or Bcen2424_2772 or Bcen2424_5368 or Bcen2424_6232 or Bcen2424_6276 | -
MNXR353_i: acetaldehyde:NAD+ oxidoreductase (CoA-acetylating) | H(+) + NADH(2-) + acetyl-CoA(4-) <=> CoA + acetaldehyde + NAD(+) | intracellular | 1.2.1.10 | MetaCyc_GHR7_6121_MONOMER or MetaCyc_GHR7_6174_MONOMER or MetaCyc_GHR7_6756_MONOMER or MetaCyc_GHR7_6799_MONOMER or MetaCyc_GHR7_6805_MONOMER or MetaCyc_GHR7_3534_MONOMER or MetaCyc_GHR7_3856_MONOMER or MetaCyc_GHR7_4211_MONOMER or MetaCyc_GHR7_5345_MONOMER or MetaCyc_GHR7_5375_MONOMER or MetaCyc_GHR7_5401_MONOMER or MetaCyc_GHR7_5715_MONOMER or MetaCyc_GHR7_1804_MONOMER or MetaCyc_GHR7_2652_MONOMER or MetaCyc_GHR7_3143_MONOMER or MetaCyc_GHR7_3214_MONOMER | -
MNXR2997_i: 4-hydroxy-2-oxopentanoate pyruvate-lyase (acetaldehyde-forming) | pyruvate + acetaldehyde <=> 4-hydroxy-2-oxopentanoate | intracellular | 4.1.3.39 | MetaCyc_GHR7_4311_MONOMER | -
MNXR3976_i: R02601 | H2O + 2-Hydroxy-2,4-pentadienoate <=> 4-hydroxy-2-oxopentanoate | intracellular | 4.2.1.-, 4.2.1.80 | MetaCyc_GHR7_6472_MONOMER | -
MNXR55632_i: 2-Hydroxymuconate semialdehyde:NAD+ 6-oxidoreductase | 2-Hydroxymuconate semialdehyde + H2O + NAD(+) <=> H(+) + NADH(2-) + (3E)-2-oxohex-3-enedioate | intracellular | 1.2.1.-, 1.2.1.32, 1.2.1.85 | MetaCyc_GHR7_4307_MONOMER | -
MNXR59574_i: R03966 | (3E)-2-oxohex-3-enedioate <=> (3E)-2-oxohex-3-enedioate | intracellular | 5.3.2.-, 5.3.2.6 | Bcen2424_3262 or Bcen2424_4681 or MetaCyc_GHR7_3335_MONOMER or MetaCyc_GHR7_3689_MONOMER or MetaCyc_GHR7_3928_MONOMER or MetaCyc_GHR7_4755_MONOMER | -
MNXR59375_i: 4-Oxalocrotonate carboxy-lyase | H(+) + (3E)-2-oxohex-3-enedioate <=> CO(2) + 2-Hydroxy-2,4-pentadienoate | intracellular | 4.1.1.77 | MetaCyc_GHR7_4310_MONOMER | -
MNXR228_i: 4-Carboxymuconolactone carboxy-lyase | H(+) + 2-(carboxylatomethyl)-5-oxo-2,5-dihydro-2-furoate(2-) <=> CO(2) + 5-oxo-4,5-dihydro-2-furylacetate | intracellular | 4.1.1.44 | Bcen2424_1843 or Bcen2424_3662 or Bcen2424_4087 or Bcen2424_5750 or Bcen2424_6060 or MetaCyc_GHR7_6140_MONOMER or MetaCyc_GHR7_3734_MONOMER or MetaCyc_GHR7_4161_MONOMER or MetaCyc_GHR7_5830_MONOMER or MetaCyc_GHR7_1890_MONOMER or MetaCyc_GHR7_1991_MONOMER | -
MNXR3657_i: 5-oxo-2,5-dihydrofuran-2-acetate delta3-delat2-isomerase | 5-oxo-2,5-dihydro-2-furylacetate <=> 5-oxo-4,5-dihydro-2-furylacetate | intracellular | 5.3.3.4 | Bcen2424_3768 or MetaCyc_GHR7_3841_MONOMER | -
MNXR9716_i: 2-aminobenzenesulfonate, NADH:oxygen oxidoreductase (2,3-hydroxylating, ammonia-forming) | 2 H(+) + NADH(2-) + 2-aminobenzenesulfonate + dioxygen <=> NH4(+) + 2,3-dihydroxybenzenesulfonate + NAD(+) | intracellular | 1.14.12.14 | - | -
MNXR4119_i: Protocatechuate:oxygen 3,4-oxidoreductase (decyclizing) | 2 H(+) + 3-carboxy-cis,cis-muconate(3-) <=> 3,4-dihydroxybenzoate + dioxygen | intracellular | 1.13.11.3 | Bcen2424_4171 or Bcen2424_4172 or MetaCyc_GHR7_4246_MONOMER or MetaCyc_GHR7_4245_MONOMER | -
MNXR1048_i: Catechol:oxygen 1,2-oxidoreductase(decyclizing) | 2 H(+) + cis,cis-muconate <=> catechol + dioxygen | intracellular | 1.13.11.1 | Bcen2424_3769 or Bcen2424_6523 or MetaCyc_GHR7_3842_MONOMER or MetaCyc_GHR7_6608_MONOMER | -
MNXR3655_i: 2-Carboxy-2,5-dihydro-5-oxofuran-2-acetate lyase (decyclizing) | H(+) + 3-carboxy-cis,cis-muconate(3-) <=> 2-(carboxylatomethyl)-5-oxo-2,5-dihydro-2-furoate(2-) | intracellular | 5.5.1.2 | Bcen2424_5748 or MetaCyc_GHR7_5828_MONOMER | -
MNXR59886_i: R05592 | H2O + 2-ketocyclohexane-1-carboxyl-CoA <=> H(+) + pimeloyl-CoA(5-) | intracellular | 3.1.2.- | Bcen2424_6400 | -
MNXR3656_i: 2,5-Dihydro-5-oxofuran-2-acetate lyase (decyclizing) | H(+) + cis,cis-muconate <=> 5-oxo-2,5-dihydro-2-furylacetate | intracellular | 5.5.1.1 | Bcen2424_3770 or MetaCyc_GHR7_3843_MONOMER | -

Genes: Bcen2424_0176, Bcen2424_0544, Bcen2424_2911, MetaCyc_GHR7_3325_MONOMER, MetaCyc_GHR7_3328_MONOMER, MetaCyc_GHR7_4151_MONOMER, MetaCyc_GHR7_4602_MONOMER, MetaCyc_GHR7_5032_MONOMER, MetaCyc_GHR7_5589_MONOMER, Bcen2424_0542, Bcen2424_1790, Bcen2424_1904, Bcen2424_2772, Bcen2424_5368, Bcen2424_6232, Bcen2424_6276, Bcen2424_2680, Bcen2424_2681, Bcen2424_3777, Bcen2424_3778, Bcen2424_4699, Bcen2424_4711, Bcen2424_5745, MetaCyc_GHR7_5825_MONOMER, Bcen2424_4171, Bcen2424_4172, MetaCyc_GHR7_4246_MONOMER, MetaCyc_GHR7_4245_MONOMER, Bcen2424_5748, MetaCyc_GHR7_5828_MONOMER, Bcen2424_1843, Bcen2424_3662, Bcen2424_4087, Bcen2424_5750, Bcen2424_6060, MetaCyc_GHR7_6140_MONOMER, MetaCyc_GHR7_3734_MONOMER, MetaCyc_GHR7_4161_MONOMER, MetaCyc_GHR7_5830_MONOMER, MetaCyc_GHR7_1890_MONOMER, MetaCyc_GHR7_1991_MONOMER, Bcen2424_6400, Bcen2424_3627, Bcen2424_4530, Bcen2424_5050, Bcen2424_6277, Bcen2424_1906, Bcen2424_2720, Bcen2424_6527, MetaCyc_GHR7_6612_MONOMER, Bcen2424_2719, Bcen2424_5749, MetaCyc_GHR7_5829_MONOMER, Bcen2424_3768, MetaCyc_GHR7_3841_MONOMER, Bcen2424_3770, MetaCyc_GHR7_3843_MONOMER, Bcen2424_3769, Bcen2424_6523, MetaCyc_GHR7_3842_MONOMER, MetaCyc_GHR7_6608_MONOMER, Bcen2424_6524, Bcen2424_6525, Bcen2424_6526, Bcen2424_5746, Bcen2424_5747, Bcen2424_3262, Bcen2424_4681, MetaCyc_GHR7_3335_MONOMER, MetaCyc_GHR7_3689_MONOMER, MetaCyc_GHR7_3928_MONOMER, MetaCyc_GHR7_4755_MONOMER, MetaCyc_GHR7_3503_MONOMER, MetaCyc_GHR7_4307_MONOMER, MetaCyc_GHR7_6121_MONOMER, MetaCyc_GHR7_6174_MONOMER, MetaCyc_GHR7_6756_MONOMER, MetaCyc_GHR7_6799_MONOMER, MetaCyc_GHR7_6805_MONOMER, MetaCyc_GHR7_3534_MONOMER, MetaCyc_GHR7_3856_MONOMER, MetaCyc_GHR7_4211_MONOMER, MetaCyc_GHR7_5345_MONOMER, MetaCyc_GHR7_5375_MONOMER, MetaCyc_GHR7_5401_MONOMER, MetaCyc_GHR7_5715_MONOMER, MetaCyc_GHR7_1804_MONOMER, MetaCyc_GHR7_2652_MONOMER, MetaCyc_GHR7_3143_MONOMER, MetaCyc_GHR7_3214_MONOMER, MetaCyc_GHR7_4310_MONOMER, MetaCyc_GHR7_6472_MONOMER, MetaCyc_GHR7_4311_MONOMER, MetaCyc_GHR7_828_MONOMER